Cardiolipin Biosynthesis CL(14:0(3-OH)/10:0/14:0(3-OH)/10:0) (SMP0672971)

Organism: Aeromonas media WS
Category: Metabolite Pathway / Metabolic
Propagated by homology from SMP0631236

Description:
Phospholipids are membrane components in E. coli. The major phospholipids of E. coli are phosphatidylethanolamine, phosphatidylglycerol, and cardiolipin. All phospholipids contain sn-glycerol-3-phosphate esterified with fatty acids at the sn-1 and sn-2 positions. The reaction starts from a glycerone phosphate (dihydroxyacetone phosphate) produced in glycolysis. The glycerone phosphate is transformed into an sn-glycerol 3-phosphate (glycerol 3 phosphate) by NADPH-driven glycerol-3-phosphate dehydrogenase. sn-Glycerol 3-phosphate is transformed to a 1-acyl-sn-glycerol 3-phosphate (lysophosphatidic acid). This can be achieved by an sn-glycerol-3-phosphate acyltransferase that interacts either with a long-chain acyl-CoA or with an acyl-[acp]. The 1-acyl-sn-glycerol 3-phosphate is transformed into a 1,2-diacyl-sn-glycerol 3-phosphate (phosphatidic acid) through a 1-acylglycerol-3-phosphate O-acyltransferase. This compound is then converted into a CPD-diacylglycerol through a CTP phosphatidate cytididyltransferase. CPD-diacylglycerol can be transformed either into an L-1-phosphatidylserine or an L-1-phosphatidylglycerol-phosphate through a phosphatidylserine synthase or a phosphatidylglycerophosphate synthase, respectively. The L-1-phosphatidylserine transforms into L-1-phosphatidylethanolamine through a phosphatidylserine decarboxylase. On the other hand, L-1-phosphatidylglycerol-phosphate gets transformed into an L-1-phosphatidyl-glycerol through a phosphatidylglycerophosphatase. These 2 products combine to produce a cardiolipin and an ethanolamine. The L-1 phosphatidyl-glycerol can also interact with cardiolipin synthase resulting in a glycerol and a cardiolipin.